One subsystem of Mycobacterium_tuberculosis_H37Rv_SEED_model (yw595/SEED), a genome-scale metabolic model of Mycobacterium tuberculosis H37Rv: 7 reactions and 7 genes.

- NADP + Shikimate ⇌ NADPH + H+ + 3-Dehydroshikimate in the cytosol. Shikimate:NADP+ 5-oxidoreductase (EC 1.1.1.282), encoded by peg.2554.
- H2O + Phosphoenolpyruvate + D-Erythrose4-phosphate → Phosphate + H+ + DAHP in the cytosol. Phosphoenolpyruvate:D-erythrose-4-phosphate (EC 4.1.2.15), encoded by peg.2180.
- DAHP → Phosphate + H+ + 5-Dehydroquinate in the cytosol. 2-Dehydro-3-deoxy-D-arabino-heptonate 7-phosphate phosphate-lyase (EC 4.2.3.4), encoded by peg.2540.
- 5-Dehydroquinate → H2O + 3-Dehydroshikimate in the cytosol. 3-Dehydroquinate hydro-lyase (EC 4.2.1.10), encoded by peg.2539.
- ATP + Shikimate ⇌ ADP + 3-phosphoshikimate in the cytosol. ATP:shikimate 3-phosphotransferase (EC 2.7.1.71), encoded by peg.2541.
- Phosphoenolpyruvate + 3-phosphoshikimate ⇌ Phosphate + H+ + 5-O--1-Carboxyvinyl-3-phosphoshikimate in the cytosol. Phosphoenolpyruvate:3-phosphoshikimate (EC 2.5.1.19), encoded by peg.3230.
- 5-O--1-Carboxyvinyl-3-phosphoshikimate → Phosphate + H+ + Chorismate in the cytosol. 5-O-(1-Carboxyvinyl)-3-phosphoshikimate phosphate-lyase (EC 4.2.3.5), encoded by peg.2542.

Genes: peg.2554, peg.3230, peg.2540, peg.2539, peg.2180, peg.2542, peg.2541

Subsystem: Common Pathway For Synthesis of Aromatic Compounds (DAHP synthase to chorismate)